Lipoic acid metabolism - Synechococcus sp. WH 8103
KEGG pathway synw00785
Organism: Synechococcus sp. WH 8103 (Prokaryotes > Bacteria > Cyanobacteriota > Synechococcus)
Derived from the reference map by orthology, which does not show that the pathway is active here.
Class: Metabolism > Metabolism of cofactors and vitamins

Pyruvate oxidation, pyruvate => acetyl-CoA (module M00307, complete in this genome)
1) Pyruvate + Thiamin diphosphate => 2-(alpha-Hydroxyethyl)thiamine diphosphate. Pyruvate + Thiamin diphosphate <=> 2-(alpha-Hydroxyethyl)thiamine diphosphate + CO2 (R00014, EC 1.2.4.1). Catalysed by pyruvate dehydrogenase E1 component subunit alpha: pdhA (SynWH8103_01847); pyruvate dehydrogenase E1 component subunit beta: SynWH8103_01190.
2) 2-(alpha-Hydroxyethyl)thiamine diphosphate + Enzyme N6-(lipoyl)lysine <=> [Dihydrolipoyllysine-residue acetyltransferase] S-acetyldihydrolipoyllysine + Thiamin diphosphate (R03270, EC 1.2.4.1). Catalysed by pyruvate dehydrogenase E1 component subunit alpha: pdhA; pyruvate dehydrogenase E1 component subunit beta: SynWH8103_01190.
3) [Dihydrolipoyllysine-residue acetyltransferase] S-acetyldihydrolipoyllysine => Acetyl-CoA + Enzyme N6-(dihydrolipoyl)lysine. Acetyl-CoA + Enzyme N6-(dihydrolipoyl)lysine <=> CoA + [Dihydrolipoyllysine-residue acetyltransferase] S-acetyldihydrolipoyllysine (R02569, EC 2.3.1.12). Catalysed by pyruvate dehydrogenase E2 component (dihydrolipoyllysine-residue acetyltransferase): pdhC_(aceF) (SynWH8103_00769).
- Alternative to steps 1-3: Pyruvate => Acetyl-CoA. Pyruvate + CoA + NAD+ <=> Acetyl-CoA + CO2 + NADH + H+ (R00209, EC 1.2.1.104). Catalysed by pyruvate dehydrogenase E1 component subunit alpha: pdhA; pyruvate dehydrogenase E1 component subunit beta: SynWH8103_01190; dihydrolipoyl dehydrogenase: lpdA (SynWH8103_01858); pyruvate dehydrogenase E2 component (dihydrolipoyllysine-residue acetyltransferase): pdhC_(aceF).
4) Enzyme N6-(dihydrolipoyl)lysine <=> Enzyme N6-(lipoyl)lysine. Enzyme N6-(dihydrolipoyl)lysine + NAD+ <=> Enzyme N6-(lipoyl)lysine + NADH + H+ (R07618, EC 1.8.1.4). Catalysed by dihydrolipoyl dehydrogenase: lpdA.

Lipoic acid biosynthesis, plants and bacteria, octanoyl-ACP => dihydrolipoyl-E2/H (module M00881, complete in this genome)
1) Octanoyl-[acp] => [Lipoyl-carrier protein E2]-N6-octanoyl-L-lysine. Octanoyl-[acp] + Lipoyl-carrier protein E2 <=> [Lipoyl-carrier protein E2]-N6-octanoyl-L-lysine + Acyl-carrier protein (R12427, EC 2.3.1.181). Catalysed by lipoyl(octanoyl) transferase: lipB (SynWH8103_00766).
2) [Lipoyl-carrier protein E2]-N6-octanoyl-L-lysine => Enzyme N6-(dihydrolipoyl)lysine. [Lipoyl-carrier protein E2]-N6-octanoyl-L-lysine + [Fe-S] cluster scaffold protein carrying a [4Fe-4S]2+ cluster + 2 S-Adenosyl-L-methionine + 2 Reduced [2Fe-2S] ferredoxin + 8 H+ <=> Enzyme N6-(dihydrolipoyl)lysine + [Fe-S] cluster scaffold protein + 2 Hydrogen sulfide + 4 Fe2+ + 2 L-Methionine + 2 5'-Deoxyadenosine + 2 Oxidized [2Fe-2S] ferredoxin (R12423, EC 2.8.1.8). Catalysed by lipoyl synthase: lipA (SynWH8103_01062), lipA (SynWH8103_02450).
3) From the substrate of step 1: Octanoyl-[acp] => [Glycine cleavage system H]-N6-octanoyl-L-lysine. Octanoyl-[acp] + Glycine cleavage system H <=> [Glycine cleavage system H]-N6-octanoyl-L-lysine + Acyl-carrier protein (R12428, EC 2.3.1.181). Catalysed by lipoyl(octanoyl) transferase: lipB.
4) [Glycine cleavage system H]-N6-octanoyl-L-lysine => Dihydrolipoylprotein. [Glycine cleavage system H]-N6-octanoyl-L-lysine + [Fe-S] cluster scaffold protein carrying a [4Fe-4S]2+ cluster + 2 S-Adenosyl-L-methionine + 2 Reduced [2Fe-2S] ferredoxin + 8 H+ <=> Dihydrolipoylprotein + [Fe-S] cluster scaffold protein + 2 Hydrogen sulfide + 4 Fe2+ + 2 L-Methionine + 2 5'-Deoxyadenosine + 2 Oxidized [2Fe-2S] ferredoxin (R12424, EC 2.8.1.8). Catalysed by lipoyl synthase: lipA.

Glycine cleavage system (module M00621, complete in this genome)
1) Glycine + Lipoylprotein <=> [Protein]-S8-aminomethyldihydrolipoyllysine + CO2 (R03425, EC 1.4.4.2). Catalysed by glycine cleavage system P protein (glycine dehydrogenase): gcvP (SynWH8103_02733).
2) [Protein]-S8-aminomethyldihydrolipoyllysine + Tetrahydrofolate <=> Dihydrolipoylprotein + 5,10-Methylenetetrahydrofolate + Ammonia (R04125, EC 2.1.2.10). Catalysed by glycine cleavage system T protein (aminomethyltransferase): gcvT (SynWH8103_02802).
3) Dihydrolipoylprotein <=> Lipoylprotein. Dihydrolipoylprotein + NAD+ <=> Lipoylprotein + NADH + H+ (R03815, EC 1.8.1.4). Catalysed by dihydrolipoyl dehydrogenase: lpdA.
4) From the substrate of step 2: Glycine + Tetrahydrofolate => Ammonia + 5,10-Methylenetetrahydrofolate. Glycine + Tetrahydrofolate + NAD+ <=> 5,10-Methylenetetrahydrofolate + Ammonia + CO2 + NADH + H+ (R01221, EC 1.4.1.27). Catalysed by glycine cleavage system P protein (glycine dehydrogenase): gcvP; dihydrolipoyl dehydrogenase: lpdA; glycine cleavage system T protein (aminomethyltransferase): gcvT; glycine cleavage system H protein: gcvH (SynWH8103_02734).

Modules complete in this genome
- Glycine cleavage system (M00621)
- Pyruvate oxidation, pyruvate => acetyl-CoA (M00307)
- Lipoic acid biosynthesis, plants and bacteria, octanoyl-ACP => dihydrolipoyl-E2/H (M00881)
